One subsystem of Path2Models BMID000000141534, a genome-scale metabolic model of Desulfobulbus propionicus (strain ATCC 33891 / DSM 2032 / 1pr3): 1 reaction and 1 gene.
The model assigns no subsystems; reactions are grouped by the KEGG pathway of their KEGG reaction, so a group may be only a fragment of its pathway. Arrows are two-way because the pipeline did not curate directions.

1. FMNH2:NAD+ oxidoreductase, EC 1.5.1.-, 1.5.1.29, 1.5.1.39, 1.5.1.41, 1.5.1.42
   2 H(+) + NADH(2-) + flavin mononucleotide <=> FMNH2 + NAD(+)  (intracellular)
   Genes: MetaCyc_GH80_2186_MONOMER
   KEGG R05705

Subsystem: Biosynthesis of type II polyketide products